Novobiocin biosynthesis - Pseudomonas sp. NC02
KEGG pathway psnc00401
Organism: Pseudomonas sp. NC02 (Prokaryotes > Bacteria > other Gammaproteobacteria > Pseudomonas)
Derived from the reference map by orthology, which does not show that the pathway is active here.
Only part of this genome's gene assignments is listed here.
Class: Metabolism > Biosynthesis of other secondary metabolites

Reactions
- L-Tyrosine <=> 3-(4-Hydroxyphenyl)pyruvate. L-Tyrosine + 2-Oxoglutarate <=> 3-(4-Hydroxyphenyl)pyruvate + L-Glutamate (R00734, EC 2.6.1.1, 2.6.1.57, 2.6.1.9). Catalysed by aspartate aminotransferase: C0058_10190, C0058_11645, C0058_14450; aspartate aminotransferase: C0058_23785; histidinol-phosphate aminotransferase: C0058_09195, C0058_26610, C0058_27345; aromatic-amino-acid transaminase: C0058_10520.
- Prephenate => 3-(4-Hydroxyphenyl)pyruvate. Prephenate + NAD+ <=> 3-(4-Hydroxyphenyl)pyruvate + CO2 + NADH + H+ (R01728, EC 1.3.1.12). Catalysed by cyclohexadieny/prephenate dehydrogenase / 3-phosphoshikimate 1-carboxyvinyltransferase: C0058_09200.
